Porphyrin and chlorophyll metabolism in Blautia sp. UBA2945
Subsystem of 1946118.0 (lanl/friendlyNets), a genome-scale metabolic model of Blautia sp. UBA2945. It holds 35 reactions and 30 genes.
The model file names no subsystems; reactions are grouped by the subsystem or pathway that their identifiers have in BiGG, VMH, KEGG or MetaCyc, so a group may be only a fragment of its pathway.

1. ATP:cob(I)yrinic acid-a,c-diamide Cobeta-adenosyltransferase, EC 2.5.1.17
   Cob(I)yrinate diamide + ATP + H+ -> Triphosphate + Adenosyl cobyrinate diamide  (cytosol)
   Genes: WP_015526247.1 or WP_021651537.1

2. adenosylcobyric acid synthase (glutamine-hydrolysing), EC 6.3.5.10
   4 H2O + 4 ATP + 4 L-Glutamine + Adenosyl cobyrinate diamide -> 4 ADP + 4 Phosphate + 4 L-Glutamate + 4 H+ + Adenosylcobyric acid  (cytosol)
   Genes: WP_021650563.1

3. L-Glutamate:tRNA(Glu) ligase (AMP-forming), EC 6.1.1.17, 6.1.1.24
   tRNA-Glu + ATP + L-Glutamate -> L-Glutamyl-tRNA-Glu + PPi + AMP + H+  (cytosol)
   Genes: WP_044960977.1 or WP_044960977.1

4. L-glutamate-semialdehyde: NADP+ oxidoreductase(L-glutamyl-tRNA(Glu)-forming), EC 1.2.1.70
   NADPH + H+ + L-Glutamyl-tRNA-Glu <-> NADP + L-Glutamate1-semialdehyde + tRNA-Glu  (cytosol)
   Genes: WP_021653027.1

5. (S)-4-Amino-5-oxopentanoate 4,5-aminomutase, EC 5.4.3.8
   5-Aminolevulinate <-> L-Glutamate1-semialdehyde  (cytosol)
   Genes: WP_015525262.1

6. adenosylcobyric acid:(R)-1-aminopropan-2-yl phosphate ligase, EC 6.3.1.10
   (R)-1-Aminopropan-2-yl phosphate + Adenosylcobyric acid + ATP -> Adenosyl cobinamide phosphate + ADP + Phosphate + H+  (cytosol)
   Genes: WP_021650564.1

7. Adenosyl cobinamide phosphate guanyltransferase, EC 2.7.7.62
   GTP + Adenosyl cobinamide phosphate -> Adenosylcobinamide-GDP + PPi + H+  (cytosol)
   Genes: WP_021650417.1

8. Adenosylcobalamin 5'-phosphate synthase, EC 2.7.8.26
   alpha-Ribazole + Adenosylcobinamide-GDP <-> Calomide + H+ + GMP  (cytosol)
   Genes: WP_021650418.1

9. adenosylcobyric acid:(R)-1-aminopropan-2-ol ligase (ADP-forming), EC 6.3.1.10
   1-Aminopropan-2-ol + ATP + Adenosylcobyric acid -> ADP + Phosphate + H+ + Adenosyl cobinamide  (cytosol)
   Genes: WP_021650564.1

10. Adenosyl cobinamide kinase, EC 2.7.1.156
   Adenosyl cobinamide + ATP -> ADP + H+ + Adenosyl cobinamide phosphate  (cytosol)
   Genes: WP_021650417.1

11. rxn04413, EC 2.7.1.156
   GTP + Adenosyl cobinamide -> GDP + H+ + Adenosyl cobinamide phosphate  (cytosol)
   Genes: WP_021650417.1

12. 5-aminolevulinate hydro-lyase (adding 5-aminolevulinate and cyclizing; porphobilinogen-forming), EC 4.2.1.24
   2 5-Aminolevulinate -> 2 H2O + H+ + Porphobilinogen  (cytosol)
   Genes: WP_022426908.1

13. porphobilinogen:(4-[2-carboxyethyl]-3-[carboxymethyl]pyrrol-2-yl)methyltransferase (hydrolysing), EC 2.5.1.61, 4.3.1.8
   4 Porphobilinogen + H2O -> Hydroxymethylbilane + 4 NH3  (cytosol)
   Genes: WP_021653028.1

14. Hydroxymethylbilane hydro-lyase(cyclizing), EC 4.2.1.75
   Hydroxymethylbilane <-> UroporphyrinogenIII + H2O  (cytosol)
   Genes: WP_021653029.1

15. S-Adenosyl-L-methionine:uroporphyrin-III C-methyltransferase, EC 1.3.1.76
   Precorrin 2 + NAD <-> Sirohydrochlorin + NADH + 2 H+  (cytosol)
   Genes: WP_015525267.1

16. sirohydrochlorin cobalt-lyase, EC 4.99.1.3
   Co2+ + Sirohydrochlorin <-> Cobalt-precorrin 2 + 2 H+  (cytosol)
   Genes: WP_021651562.1 or WP_021653025.1 or WP_015525974.1 or WP_021650529.1

17. S-adenosyl-L-methionine:cobalt-factor-II C20-methyltransferase, EC 2.1.1.151
   S-Adenosyl-L-methionine + Cobalt-precorrin 2 <-> Cobalt-factor III + S-Adenosyl-homocysteine + H+  (cytosol)
   Genes: WP_021650569.1

18. cobalt-precorrin-4 methyltransferase, EC 2.1.1.133
   S-Adenosyl-L-methionine + Cobalt-precorrin 4 <-> S-Adenosyl-homocysteine + Cobalt-precorrin 5 + H+  (cytosol)
   Genes: WP_015524810.1

19. S-adenosyl-L-methionine:cobalt-precorrin-5B (C1)-methyltransferase, EC 2.1.1.195
   S-Adenosyl-L-methionine + Cobalt-precorrin 5B <-> Cobalt-precorrin 6 + S-Adenosyl-homocysteine + H+  (cytosol)
   Genes: WP_118608819.1

20. precorrin-3B C17-methyltransferase, EC 2.1.1.131
   Cobalt-precorrin 3 + S-Adenosyl-L-methionine <-> S-Adenosyl-homocysteine + Cobalt-precorrin 4  (cytosol)
   Genes: WP_021650567.1

21. rxn07588, EC 2.1.1.-, 2.1.1.132
   Cobalt-precorrin 6B + S-Adenosyl-L-methionine <-> S-Adenosyl-homocysteine + H+ + Cobalt-precorrin 7  (cytosol)
   Genes: WP_021650566.1

22. S-adenosyl-L-methionine:cobalt-precorrin-7 C5-methyltransferase, EC 2.1.1.289
   S-Adenosyl-L-methionine + Cobalt-precorrin 7 <-> S-Adenosyl-homocysteine + H+ + Cobalt-precorrin 8  (cytosol)
   Genes: WP_021650566.1

23. precorrin-8X methylmutase, EC 5.4.1.2, 5.4.99.60
   Cobalt-precorrin 8 + 2 H+ <-> Cobyrinate  (cytosol)
   Genes: WP_015524817.1

24. cobyrinate:L-glutamine amido-ligase (ADP-forming), EC 6.3.5.11
   2 H2O + 2 ATP + 2 L-Glutamine + Cobyrinate -> Cob(II)yrinate diamide + 2 ADP + 2 Phosphate + 2 L-Glutamate + 2 H+  (cytosol)
   Genes: WP_021650565.1

25. S-adenosyl-L-methionine:precorrin-7 C15-methyltransferase (C-12-decarboxylating), EC 2.1.1.196
   Cobalt-precorrin 7 + S-Adenosyl-L-methionine -> CO2 + S-Adenosyl-homocysteine + Cobalt-precorrin 8  (cytosol)
   Genes: WP_021650566.1

26. precorrin-6A reductase, EC 1.3.1.54
   NADPH + H+ + Cobalt-precorrin 6 <-> NADP + Cobalt-precorrin 6B  (cytosol)
   Genes: WP_021650566.1

27. cobalt-precorrin 5A acylhydrolase, EC 3.7.1.12
   H2O + Cobalt-precorrin 5 <-> Cobalt-precorrin 5B + Acetaldehyde  (cytosol)
   Genes: WP_044960833.1

28. S-Adenosyl-L-methionine:uroporphyrin-III C-methyltransferase, EC 4.99.1.4
   Siroheme + 2 H+ <-> Sirohydrochlorin + Fe2+  (cytosol)
   Genes: WP_015525267.1

29. L-threonine-O-3-phosphate carboxy-lyase, EC 4.1.1.81
   L-Threonine phosphate + H+ -> CO2 + (R)-1-Aminopropan-2-yl phosphate  (cytosol)
   Genes: WP_015524815.1

30. cob(I)alamin:NAD+ oxidoreductase, EC 1.16.1.4
   NAD + H+ + 2 Cbl <-> 2 Vitamin B12r + NADH  (cytosol)
   Genes: WP_044961538.1

31. ATP:cobinamide Cobeta-adenosyltransferase, EC 2.5.1.17
   Cobinamide + ATP + H+ -> Triphosphate + Adenosyl cobinamide  (cytosol)
   Genes: WP_015526247.1 or WP_021651537.1

32. ATP:cob(I)alamin Co-beta-adenosyltransferase, EC 2.5.1.17
   ATP + Cbl -> Calomide + Triphosphate  (cytosol)
   Genes: WP_015526247.1 or WP_021651537.1

33. Nicotinate-nucleotide:dimethylbenzimidazole phospho-D-ribosyltransferase, EC 2.4.2.21
   Dimethylbenzimidazole + Nicotinate ribonucleotide <-> H+ + Niacin + alpha-Ribazole 5'-phosphate  (cytosol)
   Genes: WP_015524753.1

34. alpha-ribazole 5-phosphate phosphatase, EC 3.1.3.73
   alpha-Ribazole 5'-phosphate + H2O -> alpha-Ribazole + Phosphate  (cytosol)
   Genes: WP_015524757.1 or WP_021650130.1

35. 7(1)-hydroxychlorophyll-a:NAD+ oxidoreductase, EC 1.1.1.294
   NAD + 7(1)-Hydroxychlorophyll a -> NADH + H+ + Chlorophyll b  (cytosol)

Genes: WP_015524810.1, WP_021650564.1, WP_021653028.1, WP_021653029.1, WP_015526247.1, WP_021651537.1, WP_044960977.1, WP_022426908.1, WP_015525267.1, WP_015524815.1, WP_021650417.1, WP_015525262.1, WP_021650563.1, WP_015524817.1, WP_044961538.1, WP_044960833.1, WP_021651562.1, WP_021653025.1, WP_015525974.1, WP_021650529.1, WP_118608819.1, WP_015524757.1, WP_021650130.1, WP_021650418.1, WP_021650565.1, WP_015524753.1, WP_021650567.1, WP_021650566.1, WP_021653027.1, WP_021650569.1